# Biosynthesis of various plant secondary metabolites - Escherichia sp. F1
KEGG pathway esf00999
Organism: Escherichia sp. F1 (Prokaryotes > Bacteria > Enterobacteria > Escherichia)
Derived from the reference map by orthology, which does not show that the pathway is active here.
Only part of this genome's gene assignments is listed here.
Class: Metabolism > Biosynthesis of other secondary metabolites

Reactions
L-Methionine => S-Adenosyl-L-methionine. Orthophosphate + Diphosphate + S-Adenosyl-L-methionine <=> ATP + L-Methionine + H2O (R00177, EC 2.5.1.6). Catalysed by S-adenosylmethionine synthetase: metK (ACK8NJ_04200).
cis-beta-D-Glucosyl-2-hydroxycinnamate => cis-2-Hydroxycinnamate. cis-beta-D-Glucosyl-2-hydroxycinnamate + H2O <=> cis-2-Hydroxycinnamate + D-Glucose (R04998, EC 3.2.1.21). Catalysed by beta-glucosidase: bglX (ACK8NJ_08625).
3-Dehydroshikimate => 3,5-Dehydroshikimate. 3-Dehydroshikimate + NADP+ <=> 3,5-Dehydroshikimate + NADPH + H+ (R12885, EC 1.1.1.25). Catalysed by shikimate dehydrogenase: aroE (ACK8NJ_02230).
